Valine, leucine and isoleucine biosynthesis in Leptospira interrogans serovar Canicola
Subsystem of 211880.31 (emmamglass/PATHGENN), a genome-scale metabolic model of Leptospira interrogans serovar Canicola. It holds 18 reactions and 15 genes.
The model file names no subsystems; reactions are grouped by the subsystem or pathway that their identifiers have in BiGG, VMH, KEGG or MetaCyc, so a group may be only a fragment of its pathway.
Gene identifiers with a prefix, such as lil:LA_2095, appear to be sequence matches in KEGG and can belong to other species.

1. Isopropylmalate Isomerase, EC 4.2.1.33
   3-Isopropylmalate <-> H2O + 2-Isopropylmaleate  (cytosol)
   Genes: lil:LA_2095 or lil:LA_2096

2. Isopropylmalate Isomerase, EC 4.2.1.33
   2-Isopropylmalate <-> 2-Isopropylmaleate + H2O  (cytosol)
   Genes: lil:LA_2095 or lil:LA_2096

3. (S)-2-acetolactate pyruvate-lyase (carboxylating), EC 2.2.1.6, 4.1.3.18
   2 Pyruvate + H+ -> CO2 + (2S)-2-hydroxy-2-methyl-3-oxobutanoate  (cytosol)
   Genes: lil:LA_2569 or rub:GBA63_11955 or lil:LA_2570 or lic:LIC_12764

4. (R)-2,3-Dihydroxy-3-methylbutanoate:NADP+ oxidoreductase (isomerizing), EC 1.1.1.86
   NADPH + H+ + (2S)-2-hydroxy-2-methyl-3-oxobutanoate <-> (2R)-2,3-dihydroxy-3-methylbutanoate + NADP  (cytosol)
   Genes: lil:LA_4242

5. (R)-2,3-Dihydroxy-3-methylbutanoate hydro-lyase, EC 4.2.1.9
   (2R)-2,3-dihydroxy-3-methylbutanoate -> H2O + 3-Methyl-2-oxobutanoate  (cytosol)
   Genes: lil:LA_2959

6. Valine--Pyruvate Aminotransferase, EC 2.6.1.66
   L-Valine + Pyruvate <-> L-Alanine + 3-Methyl-2-oxobutanoate  (cytosol)
   Genes: lie:LIF_A2468 or lil:LA_0171 or lie:LIF_A3332

7. 2-Isopropylmalate Synthase, EC 2.3.3.13, 4.1.3.12
   H2O + Acetyl-CoA + 3-Methyl-2-oxobutanoate -> CoA + H+ + 2-Isopropylmalate  (cytosol)
   Genes: lil:LA_2202 or lic:LIC_10409

8. (S)-2-Acetolactate methylmutase, EC 1.1.1.86, 5.4.99.3
   (2S)-2-hydroxy-2-methyl-3-oxobutanoate <-> 2-Oxo-3-hydroxyisovalerate  (cytosol)
   Genes: lil:LA_4242

9. (R)-2,3-Dihydroxy-3-methylbutanoate:NADP+ oxidoreductase, EC 1.1.1.86
   NADP + 2,3-Dihydroxy-isovalerate <-> NADPH + H+ + 2-Oxo-3-hydroxyisovalerate  (cytosol)
   Genes: lil:LA_4242

10. (R)-2,3-Dihydroxy-3-methylpentanoate:NADP+ oxidoreductase, EC 1.1.1.86
   2,3-Dihydroxy-3-methylvalerate + NADP <-> NADPH + H+ + (R)-3-Hydroxy-3-methyl-2-oxopentanoate  (cytosol)
   Genes: lil:LA_4242

11. (S)-2-Aceto-2-hydroxybutanoate:NADP+ oxidoreductase (isomerizing), EC 1.1.1.86, 5.4.99.3
   2-Aceto-2-hydroxybutanoate <-> (R)-3-Hydroxy-3-methyl-2-oxopentanoate  (cytosol)
   Genes: lil:LA_4242

12. (R)-citramalate synthase, EC 2.3.1.182
   H2O + Pyruvate + Acetyl-CoA -> CoA + H+ + D-Citramalate  (cytosol)
   Genes: lil:LA_2350

13. (R)-2-Methylmalate Hydro-Lyase, EC 4.2.1.35
   D-Citramalate <-> H2O + Citraconate  (cytosol)
   Genes: lil:LA_2095 or lil:LA_2096

14. 2-methylmaleate hydratase
   Citraconate + H2O <-> D-erythro-3-Methylmalate  (cytosol)
   Genes: lil:LA_2095 or lil:LA_2096

15. (2R,3S)-3-methylmalate:NAD+ oxidoreductase, EC 1.1.1.85
   NAD + D-erythro-3-Methylmalate -> NADH + CO2 + 2-Oxobutyrate  (cytosol)
   Genes: lil:LA_2152

16. Acetolactate Synthase, EC 2.2.1.6
   Pyruvate + H+ + 2-Oxobutyrate <-> CO2 + 2-Aceto-2-hydroxybutanoate  (cytosol)
   Genes: lil:LA_2569 or rub:GBA63_11955 or lil:LA_2570 or lic:LIC_12764

17. (2R,3S)-3-isopropylmalate:NAD+ oxidoreductase, EC 1.1.1.85
   NAD + 3-Isopropylmalate <-> 2-isopropyl-3-oxosuccinate + NADH + H+  (cytosol)
   Genes: lil:LA_2152

18. Dihydroxy-Acid Dehydratase, EC 4.2.1.9
   2,3-Dihydroxy-3-methylvalerate -> H2O + 3MOP  (cytosol)
   Genes: lil:LA_2959

Genes: lil:LA_2095, lil:LA_2096, lil:LA_2569, rub:GBA63_11955, lil:LA_2570, lic:LIC_12764, lie:LIF_A2468, lil:LA_0171, lie:LIF_A3332, lil:LA_2202, lic:LIC_10409, lil:LA_4242, lil:LA_2350, lil:LA_2152, lil:LA_2959